Citric Acid Cycle in an organism or community that the file does not name
Subsystem of SRR9205581.asm1 (Gibbons-Lab/2021_microbiome_course_data), a genome-scale metabolic model of an organism or community that the file does not name. It holds 16 reactions and 17 genes.
The model file names no subsystems; reactions are grouped by the subsystem or pathway that their identifiers have in BiGG, VMH, KEGG or MetaCyc, so a group may be only a fragment of its pathway.

1. Oxoglutarate dehydrogenase (dihydrolipoamide S-succinyltransferase), EC 2.3.1.61
   CoA + S Succinyldihydrolipoamide → Dihydrolipoamide + Succinyl-CoA  (cytosol)
   Genes: k141_39_33 or k141_4_97
   MetaNetX MNXR95656

2. Succinyl-CoA synthetase (ADP-forming), EC 6.2.1.5
   ATP + CoA + Succinate ⇌ ADP + Phosphate + Succinyl-CoA  (cytosol)
   Genes: k141_30_28 or (k141_39_12 and k141_39_13)
   Rhea 17661, 17662; KEGG R00405; MetaNetX MNXR104635

3. FRD, EC 1.3.5.1
   FADH2 + Fumarate → FAD + Succinate  (cytosol)
   Genes: k141_32_41
   Rhea 30343, 30344; KEGG R00408; MetaNetX MNXR99636

4. Fumarate reductase
   Fumarate + Menaquinol 8 → Menaquinone 8 + Succinate  (cytosol)
   Genes: k141_32_41
   Rhea 29215, 29216; MetaNetX MNXR99637

5. Fumarate reductase, EC 1.3.99.1
   2-Demethylmenaquinol 8 + Fumarate → 2-Demethylmenaquinone 8 + Succinate  (cytosol)
   Genes: k141_32_41
   MetaNetX MNXR99639

6. Fumarase, EC 4.2.1.2
   Fumarate + H2O ⇌ L-Malate  (cytosol)
   Genes: k141_5_4
   Rhea 12460, 12461; KEGG R01082; MetaNetX MNXR99705

7. Malate dehydrogenase, EC 1.1.1.299, 1.1.1.37
   L-Malate + NAD+ ⇌ H+ + NADH + Oxaloacetate  (cytosol)
   Genes: k141_39_291
   Rhea 21432, 21433; KEGG R00342; MetaNetX MNXR101439

8. Citrate synthase, EC 2.3.3.1, 2.3.3.16, 2.3.3.3
   Acetyl-CoA + H2O + Oxaloacetate → Citrate + CoA + H+  (cytosol)
   Genes: k141_39_154
   Rhea 16845, 16846; KEGG R00351; MetaNetX MNXR96920

9. Aconitate hydratase, EC 4.2.1.3
   Citrate ⇌ Isocitrate  (cytosol)
   Genes: k141_22_89 or k141_4_80
   Rhea 10336, 10337; KEGG R01324; MetaNetX MNXR95384

10. Aconitase (half-reaction B, Isocitrate hydro-lyase), EC 4.2.1.3
   Cis-Aconitate + H2O ⇌ Isocitrate  (cytosol)
   Genes: k141_22_89 or k141_22_90 or k141_4_80
   Rhea 22144, 22145; KEGG R01900; MetaNetX MNXR95387

11. Isocitrate dehydrogenase (NADP), EC 1.1.1.42
   Isocitrate + NADP+ ⇌ 2-Oxoglutarate + CO2 + NADPH  (cytosol)
   Genes: k141_37_270
   Rhea 19629, 19630; KEGG R00267; MetaNetX MNXR100781

12. 2-Oxogluterate dehydrogenase, EC 1.2.1.52, 1.2.4.2, 1.8.1.4, 2.3.1.61
   2-Oxoglutarate + CoA + NAD+ → CO2 + NADH + Succinyl-CoA  (cytosol)
   Genes: k141_39_33 or k141_39_35 or (k141_39_32 and k141_39_33) or (k141_39_32 and k141_39_33 and k141_39_35)
   Rhea 27786, 27787; KEGG R08549; MetaNetX MNXR95655

13. MNXR84838
   2-Oxoglutarate + CoA + 2 Oxidized ferredoxin → CO2 + 2 Reduced ferredoxin + H+ + Succinyl-CoA  (cytosol)
   Genes: k141_39_32

14. 2 oxoglutarate decarboxylase, EC 4.1.1.71
   2-Oxoglutarate + H+ → CO2 + Succinic semialdehyde  (cytosol)
   Genes: k141_37_45 or k141_39_32
   Rhea 10524, 10525; KEGG R00272; MetaNetX MNXR102243

15. Aconitase (half-reaction A, Citrate hydro-lyase), EC 4.2.1.3
   Citrate ⇌ Cis-Aconitate + H2O  (cytosol)
   Genes: k141_22_89 or k141_22_90 or k141_4_80
   Rhea 10228, 10229; KEGG R01325; MetaNetX MNXR95386

16. Succinate dehydrogenase, EC 1.3.5.1
   FADH2 + Fumarate → FAD + Succinate  (cytosol)
   Genes: k141_24_67 or k141_32_41
   Rhea 30343, 30344; KEGG R00408; MetaNetX MNXR99636

Genes: k141_22_89, k141_4_80, k141_22_90, k141_39_33, k141_39_35, k141_39_32, k141_4_97, k141_39_154, k141_32_41, k141_5_4, k141_37_270, k141_39_291, k141_37_45, k141_24_67, k141_30_28, k141_39_12, k141_39_13